16bestgem Ectocarpus sp7: glycine betaine degradation I
Organism: Ectocarpus
4 reactions and 9 genes.

1. Trimethylaminoacetate:L-homosysteine S-methyltransferase
   L-homocysteine + glycine betaine -> L-methionine + N,N-dimethylglycine  (cytosol)
   Genes: Ec_11_005000_2 and Ec_11_005000_3 and Ec_11_005000_1

2. 5,10-Methylenetetrahydrofolate:glycine hydroxymethyltransferase
   L-serine + a tetrahydrofolate <-> glycine + a 5,10-methylenetetrahydrofolate + H2O  (cytosol)
   Genes: (Ec_14_004260_1) or (Ec_24_002640_1) or (Ec_07_005890_1)

3. RXN-15124
   2-aminoprop-2-enoate -> 2-iminopropanoate  (cytosol)

4. RXN-15127
   2-iminopropanoate + H2O -> pyruvate + ammonium  (cytosol)
   Genes: (Ec_05_005040_1) or (Ec_05_005050_1) or (Ec_05_005040_1 and Ec_05_005050_1) or (Ec_20_002010_1)